SRR9275333.asm1 (Gibbons-Lab/2021_microbiome_course_data): Murein Biosynthesis
Organism: an organism or community that the file does not name
9 reactions and 4 genes.
The model file names no subsystems; reactions are grouped by the subsystem or pathway that their identifiers have in BiGG, VMH, KEGG or MetaCyc, so a group may be only a fragment of its pathway.

reaction | equation | compartment | EC | gene rule | PMID
MLDCP1Bpp: Murein L,D-carboxypeptidase (murein4p4p) (periplasm) | H2O + Two linked disacharide tetrapeptide murein units (uncrosslinked, middle of chain) -> D-Alanine + Two linked disacharide tetrapeptide and tripeptide murein units (uncrosslinked, middle of chain) | periplasm | 3.4.17.13 | - | -
MPTG: Murein polymerizing transglycosylase | 2 Undecaprenyl-diphospho-N-acetylmuramoyl-(N-acetylglucosamine)-L-ala-D-glu-meso-2,6-diaminopimeloyl-D-ala-D-ala [cytosol] -> 2 H+ [cytosol] + Two linked disacharide pentapeptide murein units (uncrosslinked, middle of chain) [periplasm] + 2 Undecaprenyl diphosphate [cytosol] | several | - | k141_42_121 or k141_42_126 or k141_56_35 or (k141_42_121 and k141_56_35) | -
MCTP1App: Murein crosslinking transpeptidase 1A:(A2pm->D-ala) (periplasm) | Two linked disacharide pentapeptide murein units (uncrosslinked, middle of chain) -> D-Alanine + Two disacharide linked murein units, pentapeptide crosslinked tetrapeptide (A2pm->D-ala) (middle of chain) | periplasm | - | k141_42_126 or k141_56_35 or k141_69_196 or (k141_42_126 and k141_69_196) | -
MDDCP1pp: Murein D,D-carboxypeptidase (murein5px4p) (periplasm) | H2O + Two disacharide linked murein units, pentapeptide crosslinked tetrapeptide (A2pm->D-ala) (middle of chain) -> D-Alanine + Two disacharide linked murein units, tetrapeptide corsslinked tetrapeptide (A2pm->D-ala) (middle of chain) | periplasm | 3.4.16.4 | - | -
MCTP1Bpp: Murein crosslinking transpeptidase 1B:(A2pm->A2pm) (periplasm) | Two linked disacharide pentapeptide murein units (uncrosslinked, middle of chain) -> D-Alanyl-D-alanine + Two disacharide linked murein units, pentapeptide corsslinked tripeptide (A2pm->A2pm) (middle of chain) | periplasm | - | k141_56_35 | -
MLDCP3App: Murein L,D-carboxypeptidase (murein5px3p) (periplasm) | H2O + Two disacharide linked murein units, pentapeptide corsslinked tripeptide (A2pm->A2pm) (middle of chain) -> D-Alanyl-D-alanine + Two disacharide linked murein units, tripeptide crosslinked tripeptide (A2pm->A2pm) (middle of chain) | periplasm | 3.4.17.13 | - | -
MPTG2: Murein polymerizing transglycosylase 2 (three linked units) | Two linked disacharide pentapeptide murein units (uncrosslinked, middle of chain) [periplasm] + Undecaprenyl-diphospho-N-acetylmuramoyl-(N-acetylglucosamine)-L-ala-D-glu-meso-2,6-diaminopimeloyl-D-ala-D-ala [cytosol] -> H+ [cytosol] + Three linked disacharide pentapeptide murein units (uncrosslinked, middle of chain) [periplasm] + Undecaprenyl diphosphate [cytosol] | several | - | k141_42_121 or k141_56_35 or (k141_42_121 and k141_56_35) | -
MCTP2App: Murein crosslinking transpeptidase 1A:(A2pm->D-ala) (periplasm) | Three linked disacharide pentapeptide murein units (uncrosslinked, middle of chain) -> 2 D-Alanine + Three disacharide linked murein units (pentapeptide crosslinked tetrapeptide (A2pm->D-ala) tetrapeptide corsslinked tetrapeptide (A2pm->D-ala)) (middle of chain) | periplasm | - | k141_42_126 or k141_56_35 or k141_69_196 or (k141_42_126 and k141_69_196) | -
MDDCP2pp: Murein D,D-carboxypeptidase (murein5px4px4p) (periplasm) | H2O + Three disacharide linked murein units (pentapeptide crosslinked tetrapeptide (A2pm->D-ala) tetrapeptide corsslinked tetrapeptide (A2pm->D-ala)) (middle of chain) -> D-Alanine + Three disacharide linked murein units (tetrapeptide crosslinked tetrapeptide (A2pm->D-ala) & tetrapeptide corsslinked tetrapeptide (A2pm->D-ala)) (middle of chain) | periplasm | 3.4.16.4 | - | -